Cardiolipin Biosynthesis CL(i-12:0/i-24:0/a-17:0/18:2(9Z,11Z))[rac] (PW623046)

Organism: Bos taurus
Category: Metabolic
Propagated by homology from PW519722

Summary:
Cardiolipin (CL) is an important component of the inner mitochondrial membrane where it constitutes about 20% of the total lipid composition. It is essential for the optimal function of numerous enzymes that are involved in mitochondrial energy metabolism (Wikipedia). Cardiolipin biosynthesis occurs mainly in the mitochondria, but there also exists an alternative synthesis route for CDP-diacylglycerol that takes place in the endoplasmic reticulum. This second route may supplement this pathway. All membrane-localized enzymes are coloured dark green in the image. First, dihydroxyacetone phosphate (or glycerone phosphate) from glycolysis is used by the cytosolic enzyme glycerol-3-phosphate dehydrogenase [NAD(+)] to synthesize sn-glycerol 3-phosphate. Second, the mitochondrial outer membrane enzyme glycerol-3-phosphate acyltransferase esterifies an acyl-group to the sn-1 position of sn-glycerol 3-phosphate to form 1-acyl-sn-glycerol 3-phosphate (lysophosphatidic acid or LPA). Third, the enzyme 1-acyl-sn-glycerol-3-phosphate acyltransferase converts LPA into phosphatidic acid (PA or 1,2-diacyl-sn-glycerol 3-phosphate) by esterifying an acyl-group to the sn-2 position of the glycerol backbone. PA is then transferred to the inner mitochondrial membrane to continue cardiolipin synthesis. Fourth, magnesium-dependent phosphatidate cytidylyltransferase catalyzes the conversion of PA into CDP-diacylglycerol. Fifth, CDP-diacylglycerol--glycerol-3-phosphate 3-phosphatidyltransferase synthesizes phosphatidylglycerophosphate (PGP). Sixth, phosphatidylglycerophosphatase and protein-tyrosine phosphatase dephosphorylates PGP to form phosphatidylglycerol (PG). Last, cardiolipin synthase catalyzes the synthesis of cardiolipin by transferring a phosphatidyl group from a second CDP-diacylglycerol to PG. It requires a divalent metal cation cofactor.

Proteins:
Glycerol-3-phosphate dehydrogenase [NAD(+)], cytoplasmic (GPD1, Q5EA88); Glycerol-3-phosphate dehydrogenase [NAD(+)], cytoplasmic (GPD1, Q2HJE6); Phosphatidate cytidylyltransferase 2 (CDS2, A0JNC1); CDP-diacylglycerol--glycerol-3-phosphate 3-phosphatidyltransferase, mitochondrial (PGS1, Q2KJ28); Glycerol-3-phosphate acyltransferase; 1-Acyl-sn-glycerol-3-phosphate acyltransferase epsilon; Phosphatidylglycerophosphatase and protein-tyrosine phosphatase 1; Cardiolipin synthase

Genes in the diagram:
GPAM, AGPAT4, PTPMT1, CRLS1

Metabolites:
CDP-DG(a-17:0/18:2(9Z,11Z)); CDP-DG(i-12:0/i-24:0); Coenzyme A; Cytidine monophosphate; Cytidine triphosphate; Dihydroxyacetone phosphate; Glycerol 3-phosphate; Hydrogen Ion; Isododecanoyl-CoA; Isotetracosanoyl-CoA; LysoPA(i-12:0/0:0); NAD; NADH; PA(i-12:0/i-24:0); PG(16:0/16:0); PGP(i-12:0/i-24:0); Phosphate; Pyrophosphate; Water

Reactions among these elements:
1. Dihydroxyacetone phosphate + NADH => Glycerol 3-phosphate + NAD; catalyst: Glycerol-3-phosphate dehydrogenase [NAD(+)], cytoplasmic (GPD1)
2. Isododecanoyl-CoA + Glycerol 3-phosphate => Coenzyme A + LysoPA(i-12:0/0:0); catalyst: Glycerol-3-phosphate acyltransferase
3. LysoPA(i-12:0/0:0) + Isotetracosanoyl-CoA => PA(i-12:0/i-24:0) + Coenzyme A; catalyst: 1-Acyl-sn-glycerol-3-phosphate acyltransferase epsilon
4. Cytidine triphosphate + PA(i-12:0/i-24:0) => Pyrophosphate + CDP-DG(i-12:0/i-24:0); catalyst: Phosphatidate cytidylyltransferase 2
5. CDP-DG(i-12:0/i-24:0) + Glycerol 3-phosphate => PGP(i-12:0/i-24:0) + Cytidine monophosphate; catalyst: CDP-diacylglycerol--glycerol-3-phosphate 3-phosphatidyltransferase, mitochondrial